Peptidoglycan biosynthesis in Lacticaseibacillus rhamnosus
Subsystem of Lactobacillus rhamnosus strain Lrh46 (Tjmoutinho/Lactobacillus), a genome-scale metabolic model of Lacticaseibacillus rhamnosus. It holds 7 reactions and 5 genes.
The model file names no subsystems; reactions are grouped by the subsystem or pathway that their identifiers have in BiGG, VMH, KEGG or MetaCyc, so a group may be only a fragment of its pathway.

1. UDP-N-acetylmuramoyl-L-alanyl-D-glutamate:L-lysine gamma-ligase (ADP-forming) (rxn02009_c), EC 6.3.2.7
   ATP + L-Lysine + UDP-N-acetylmuramoyl-L-alanyl-D-glutamate <=> ADP + Phosphate + H+ + UDP-N-acetylmuramoyl-L-alanyl-D-glutamyl-L-lysine  (cytosol)
   Genes: 47715_._281_._peg_._2545

2. Undecaprenyl-diphosphate phosphohydrolase (rxn03901_c), EC 3.6.1.27
   H2O + Bactoprenyl diphosphate => Phosphate + 2 H+ + Undecaprenylphosphate  (cytosol)
   Genes: 47715_._281_._peg_._2371

3. UDPMurAc(oyl-L-Ala-D-gamma-Glu-L-Lys-D-Ala-D-Ala):undecaprenyl-phosphate phospho-N-acetylmuramoyl-pentapeptide-transferase (rxn03903_c), EC 2.7.8.13
   Undecaprenylphosphate + UDPMurAc(oyl-L-Ala-D-gamma-Glu-L-Lys-D-Ala-D-Ala) <=> UMP + MurAc(oyl-L-Ala-D-gamma-Glu-L-Lys-D-Ala-D-Ala)-diphospho- undecaprenol  (cytosol)
   Genes: 47715_._281_._peg_._1212

4. UDP-N-acetylmuramoyl-L-alanyl-gamma-D-glutamyl-meso-2,6-diaminopimeloyl-D-alanyl-D-alanine:undecaprenyl-phosphate phospho-N-acetylmuramoyl-pentapeptide-transferase (rxn03904_c), EC 2.7.8.13
   Undecaprenylphosphate + UDP-N-acetylmuramoyl-L-alanyl-D-glutamyl-6-carboxy-L-lysyl-D-alanyl- D-alanine <=> UMP + Undecaprenyl-diphospho-N-acetylmuramoyl-L-alanyl-D-glutamyl-meso-2-6-diaminopimeloyl-D-alanyl-D-alanine  (cytosol)
   Genes: 47715_._281_._peg_._1212

5. UDP-N-acetyl-D-glucosamine:undecaprenyl-diphospho-N-acetylmuramoyl-L-alanyl-gamma-D-glutamyl-meso-2,6-diaminopimeloyl-D-alanyl-D-alanine 4-beta-N-acetylglucosaminlytransferase (rxn03408_c), EC 2.4.1.227
   UDP-N-acetylglucosamine + Undecaprenyl-diphospho-N-acetylmuramoyl-L-alanyl-D-glutamyl-meso-2-6-diaminopimeloyl-D-alanyl-D-alanine <=> UDP + Undecaprenyl-diphospho-N-acetylmuramoyl--N-acetylglucosamine-L-ala-D-glu-meso-2-6-diaminopimeloyl-D-ala-D-ala  (cytosol)
   Genes: 47715_._281_._peg_._1210

6. UDP-N-acetyl-D-glucosamine:N-acetyl-alpha-D-muramyl(oyl-L-Ala-gamma-D-Glu-L-Lys-D-Ala-D-Ala)-diphosphoundecaprenol 4-beta-N-acetylglucosaminlytransferase (rxn03933_c), EC 2.4.1.227
   UDP-N-acetylglucosamine + MurAc(oyl-L-Ala-D-gamma-Glu-L-Lys-D-Ala-D-Ala)-diphospho- undecaprenol <=> UDP + Undecaprenyl-diphospho-N-acetylmuramoyl-(N-acetylglucosamine)-L-alanyl-gamma-D-glutamyl-L-lysyl-D-alanyl-D-alanine  (cytosol)
   Genes: 47715_._281_._peg_._1210

7. Undecaprenyl-diphospho-N-acetylmuramoyl-(N-acetylglucosamine)-L-alanyl-gamma-D-glutamyl-L-lysyl-D-alanyl-D-alanine:ammonia ligase (ADP-forming) (rxn03407_c), EC 6.3.5.-
   ATP + NH3 + Undecaprenyl-diphospho-N-acetylmuramoyl-(N-acetylglucosamine)-L-alanyl-gamma-D-glutamyl-L-lysyl-D-alanyl-D-alanine => ADP + Phosphate + H+ + Undecaprenyl-diphospho-N-acetylmuramoyl-(N-acetylglucosamine)-L-alanyl-D-isoglutaminyl-L-lysyl-D-alanyl-D-alanine  (cytosol)
   Genes: 47715_._281_._peg_._1448

Genes: 47715_._281_._peg_._1210, 47715_._281_._peg_._1212, 47715_._281_._peg_._2545, 47715_._281_._peg_._1448, 47715_._281_._peg_._2371